Pentose and glucuronate interconversions in Gardnerella vaginalis JCP8066
Subsystem of 1261064.4 (emmamglass/Gardnerella_Pangenome), a genome-scale metabolic model of Gardnerella vaginalis JCP8066. It holds 3 reactions and 4 genes.
The model file names no subsystems; reactions are grouped by the subsystem or pathway that their identifiers have in BiGG, VMH, KEGG or MetaCyc, so a group may be only a fragment of its pathway.
Gene identifiers with a prefix, such as est:DN752_12410, appear to be sequence matches in KEGG and can belong to other species.

- 2-Dehydro-3-deoxy-D-xylonate ⇌ Glycolaldehyde + Pyruvate in the cytosol. 2-Dehydro-3-Deoxy-D-Pentonate Glycolaldehyde-Lyase (Pyruvate-Forming) (EC 4.1.2.28), encoded by est:DN752_12410 or gvh:HMPREF9231_0874.
- UTP + Glucose-1-phosphate ⇌ PPi + UDP-glucose in the cytosol. GALU (EC 2.7.7.9), encoded by gvh:HMPREF9231_0746.
- Pectin + H2O ⇌ Methanol + Pectate in the cytosol. Pectin pectylhydrolase (EC 3.1.1.11), encoded by rup:DTQ70_21470.